# Biosynthesis of amino acids - Stanieria cyanosphaera
KEGG pathway scs01230
Organism: Stanieria cyanosphaera (Prokaryotes > Bacteria > Cyanobacteriota > Stanieria)
Derived from the reference map by orthology, which does not show that the pathway is active here.
Class: Pathway map

[Valine/isoleucine biosynthesis, pyruvate => valine / 2-oxobutanoate => isoleucine (module M00019, complete in this genome)]
(1) Pyruvate => (S)-2-Acetolactate. (S)-2-Acetolactate + CO2 <=> 2 Pyruvate (R00226, EC 2.2.1.6). Catalysed by acetolactate synthase I/II/III large subunit: Sta7437_0659, Sta7437_4288; acetolactate synthase I/III small subunit: Sta7437_4105.
(2) (S)-2-Acetolactate <=> 3-Hydroxy-3-methyl-2-oxobutanoic acid (R05071, EC 1.1.1.86). Catalysed by ketol-acid reductoisomerase: Sta7437_3253.
(3) 3-Hydroxy-3-methyl-2-oxobutanoic acid => (R)-2,3-Dihydroxy-3-methylbutanoate. (R)-2,3-Dihydroxy-3-methylbutanoate + NADP+ <=> 3-Hydroxy-3-methyl-2-oxobutanoic acid + NADPH + H+ (R04440, EC 1.1.1.86). Catalysed by ketol-acid reductoisomerase: Sta7437_3253.
* Alternative to steps 2-3: (S)-2-Acetolactate => (R)-2,3-Dihydroxy-3-methylbutanoate. (R)-2,3-Dihydroxy-3-methylbutanoate + NADP+ <=> (S)-2-Acetolactate + NADPH + H+ (R04439, EC 1.1.1.86). Catalysed by ketol-acid reductoisomerase: Sta7437_3253.
(4) (R)-2,3-Dihydroxy-3-methylbutanoate => 3-Methyl-2-oxobutanoic acid. (R)-2,3-Dihydroxy-3-methylbutanoate <=> 3-Methyl-2-oxobutanoic acid + H2O (R04441, EC 4.2.1.9). Catalysed by dihydroxy-acid dehydratase: Sta7437_2560.
(5) 3-Methyl-2-oxobutanoic acid <=> L-Valine. L-Valine + 2-Oxoglutarate <=> 3-Methyl-2-oxobutanoic acid + L-Glutamate (R01214, EC 2.6.1.42). Catalysed by branched-chain amino acid aminotransferase: Sta7437_2359.
(6) New starting compound: 2-Oxobutanoate => (S)-2-Aceto-2-hydroxybutanoate. Pyruvate + 2-Oxobutanoate <=> (S)-2-Aceto-2-hydroxybutanoate + CO2 (R08648, EC 2.2.1.6). Catalysed by acetolactate synthase I/II/III large subunit: Sta7437_0659, Sta7437_4288; acetolactate synthase I/III small subunit: Sta7437_4105.
(7) (S)-2-Aceto-2-hydroxybutanoate <=> (R)-3-Hydroxy-3-methyl-2-oxopentanoate (R05069, EC 1.1.1.86). Catalysed by ketol-acid reductoisomerase: Sta7437_3253.
(8) (R)-3-Hydroxy-3-methyl-2-oxopentanoate => (R)-2,3-Dihydroxy-3-methylpentanoate. (R)-2,3-Dihydroxy-3-methylpentanoate + NADP+ <=> (R)-3-Hydroxy-3-methyl-2-oxopentanoate + NADPH + H+ (R05068, EC 1.1.1.86). Catalysed by ketol-acid reductoisomerase: Sta7437_3253.
(9) (R)-2,3-Dihydroxy-3-methylpentanoate => (S)-3-Methyl-2-oxopentanoic acid. (R)-2,3-Dihydroxy-3-methylpentanoate <=> (S)-3-Methyl-2-oxopentanoic acid + H2O (R05070, EC 4.2.1.9). Catalysed by dihydroxy-acid dehydratase: Sta7437_2560.
(10) (S)-3-Methyl-2-oxopentanoic acid <=> L-Isoleucine. L-Isoleucine + 2-Oxoglutarate <=> (S)-3-Methyl-2-oxopentanoic acid + L-Glutamate (R02199, EC 2.6.1.42). Catalysed by branched-chain amino acid aminotransferase: Sta7437_2359.

[Lysine biosynthesis, DAP aminotransferase pathway, aspartate => lysine (module M00527, complete in this genome)]
(1) L-Aspartate => 4-Phospho-L-aspartate. ATP + L-Aspartate <=> ADP + 4-Phospho-L-aspartate (R00480, EC 2.7.2.4). Catalysed by aspartate kinase: Sta7437_2397.
(2) 4-Phospho-L-aspartate => L-Aspartate 4-semialdehyde. L-Aspartate 4-semialdehyde + Orthophosphate + NADP+ <=> 4-Phospho-L-aspartate + NADPH + H+ (R02291, EC 1.2.1.11). Catalysed by aspartate-semialdehyde dehydrogenase: Sta7437_2526.
(3) L-Aspartate 4-semialdehyde => (2S,4S)-4-Hydroxy-2,3,4,5-tetrahydrodipicolinate. L-Aspartate 4-semialdehyde + Pyruvate <=> (2S,4S)-4-Hydroxy-2,3,4,5-tetrahydrodipicolinate + H2O (R10147, EC 4.3.3.7). Catalysed by 4-hydroxy-tetrahydrodipicolinate synthase: Sta7437_2527.
(4) (2S,4S)-4-Hydroxy-2,3,4,5-tetrahydrodipicolinate => 2,3,4,5-Tetrahydrodipicolinate. 2,3,4,5-Tetrahydrodipicolinate + NAD+ + H2O <=> (2S,4S)-4-Hydroxy-2,3,4,5-tetrahydrodipicolinate + NADH + H+ (R04198, EC 1.17.1.8). Catalysed by 4-hydroxy-tetrahydrodipicolinate reductase: Sta7437_1522. Alternatively: 2,3,4,5-Tetrahydrodipicolinate + NADP+ + H2O <=> (2S,4S)-4-Hydroxy-2,3,4,5-tetrahydrodipicolinate + NADPH + H+ (R04199, EC 1.17.1.8). Catalysed by 4-hydroxy-tetrahydrodipicolinate reductase: Sta7437_1522.
(5) 2,3,4,5-Tetrahydrodipicolinate => LL-2,6-Diaminoheptanedioate. LL-2,6-Diaminoheptanedioate + 2-Oxoglutarate <=> 2,3,4,5-Tetrahydrodipicolinate + L-Glutamate + H2O (R07613, EC 2.6.1.83). Catalysed by LL-diaminopimelate aminotransferase: Sta7437_2464, Sta7437_3525.
(6) LL-2,6-Diaminoheptanedioate <=> meso-2,6-Diaminoheptanedioate (R02735, EC 5.1.1.7). Catalysed by diaminopimelate epimerase: Sta7437_3206.
(7) meso-2,6-Diaminoheptanedioate => L-Lysine. meso-2,6-Diaminoheptanedioate <=> L-Lysine + CO2 (R00451, EC 4.1.1.20). Catalysed by diaminopimelate decarboxylase: Sta7437_0388.

[Glycolysis, core module involving three-carbon compounds (module M00002, complete in this genome)]
(1) Glycerone phosphate <=> D-Glyceraldehyde 3-phosphate. D-Glyceraldehyde 3-phosphate <=> Glycerone phosphate (R01015, EC 5.3.1.1). Catalysed by triosephosphate isomerase (TIM): Sta7437_0276.
(2) D-Glyceraldehyde 3-phosphate <=> 3-Phospho-D-glyceroyl phosphate. D-Glyceraldehyde 3-phosphate + Orthophosphate + NAD+ <=> 3-Phospho-D-glyceroyl phosphate + NADH + H+ (R01061, EC 1.2.1.12, 1.2.1.59). Catalysed by glyceraldehyde 3-phosphate dehydrogenase (phosphorylating): Sta7437_0624; glyceraldehyde-3-phosphate dehydrogenase (NAD(P)+) (phosphorylating): Sta7437_0238. Alternatively: D-Glyceraldehyde 3-phosphate + Orthophosphate + NADP+ <=> 3-Phospho-D-glyceroyl phosphate + NADPH + H+ (R01063, EC 1.2.1.59). Catalysed by glyceraldehyde-3-phosphate dehydrogenase (NAD(P)+) (phosphorylating): Sta7437_0238.
(3) 3-Phospho-D-glyceroyl phosphate <=> 3-Phospho-D-glycerate. ATP + 3-Phospho-D-glycerate <=> ADP + 3-Phospho-D-glyceroyl phosphate (R01512, EC 2.7.2.3). Catalysed by phosphoglycerate kinase: Sta7437_2454.
(4) 3-Phospho-D-glycerate <=> 2-Phospho-D-glycerate. 2-Phospho-D-glycerate <=> 3-Phospho-D-glycerate (R01518, EC 5.4.2.12). Catalysed by 2,3-bisphosphoglycerate-independent phosphoglycerate mutase: Sta7437_2792.
(5) 2-Phospho-D-glycerate <=> Phosphoenolpyruvate. 2-Phospho-D-glycerate <=> Phosphoenolpyruvate + H2O (R00658, EC 4.2.1.11). Catalysed by enolase 1/2/3: Sta7437_0625.
(6) Phosphoenolpyruvate => Pyruvate. ATP + Pyruvate <=> ADP + Phosphoenolpyruvate (R00200, EC 2.7.1.40). Catalysed by pyruvate kinase: Sta7437_0381, Sta7437_1155.

[Tryptophan biosynthesis, chorismate => tryptophan (module M00023, complete in this genome)]
(1) Chorismate => Anthranilate. Chorismate + Ammonia <=> Anthranilate + Pyruvate + H2O (R00985, EC 4.1.3.27). Catalysed by anthranilate synthase component I: Sta7437_3895; anthranilate synthase component II: Sta7437_0212. Alternatively: Chorismate + L-Glutamine <=> Anthranilate + Pyruvate + L-Glutamate (R00986, EC 4.1.3.27). Catalysed by anthranilate synthase component I: Sta7437_3895; anthranilate synthase component II: Sta7437_0212.
(2) Anthranilate => N-(5-Phospho-D-ribosyl)anthranilate. N-(5-Phospho-D-ribosyl)anthranilate + Diphosphate <=> Anthranilate + 5-Phospho-alpha-D-ribose 1-diphosphate (R01073, EC 2.4.2.18). Catalysed by anthranilate phosphoribosyltransferase: Sta7437_1230.
(3) N-(5-Phospho-D-ribosyl)anthranilate <=> 1-(2-Carboxyphenylamino)-1-deoxy-D-ribulose 5-phosphate (R03509, EC 5.3.1.24). Catalysed by phosphoribosylanthranilate isomerase: Sta7437_1078.
(4) 1-(2-Carboxyphenylamino)-1-deoxy-D-ribulose 5-phosphate => Indoleglycerol phosphate. 1-(2-Carboxyphenylamino)-1-deoxy-D-ribulose 5-phosphate <=> Indoleglycerol phosphate + CO2 + H2O (R03508, EC 4.1.1.48). Catalysed by indole-3-glycerol phosphate synthase: Sta7437_3916.
(5) Indoleglycerol phosphate => L-Tryptophan. L-Serine + Indoleglycerol phosphate <=> L-Tryptophan + D-Glyceraldehyde 3-phosphate + H2O (R02722, EC 4.2.1.20). Catalysed by tryptophan synthase alpha chain: Sta7437_2033; tryptophan synthase beta chain: Sta7437_2968.

[Threonine biosynthesis, aspartate => homoserine => threonine (module M00018, complete in this genome)]
(1) L-Aspartate => 4-Phospho-L-aspartate. Reaction R00480 (Sta7437_2397), as in step 1 of module M00527.
(2) 4-Phospho-L-aspartate => L-Aspartate 4-semialdehyde. Reaction R02291 (Sta7437_2526), as in step 2 of module M00527.
(3) L-Aspartate 4-semialdehyde => L-Homoserine. L-Homoserine + NAD+ <=> L-Aspartate 4-semialdehyde + NADH + H+ (R01773, EC 1.1.1.3). Catalysed by homoserine dehydrogenase: Sta7437_0845. Alternatively: L-Homoserine + NADP+ <=> L-Aspartate 4-semialdehyde + NADPH + H+ (R01775, EC 1.1.1.3). Catalysed by homoserine dehydrogenase: Sta7437_0845.
(4) L-Homoserine => O-Phospho-L-homoserine. ATP + L-Homoserine <=> ADP + O-Phospho-L-homoserine (R01771, EC 2.7.1.39). Catalysed by homoserine kinase: Sta7437_1823.
(5) O-Phospho-L-homoserine => L-Threonine. O-Phospho-L-homoserine + H2O <=> L-Threonine + Orthophosphate (R01466, EC 4.2.3.1). Catalysed by threonine synthase: Sta7437_0024, Sta7437_3343.

[Ornithine biosynthesis, glutamate => ornithine (module M00028, complete in this genome)]
(1) L-Glutamate => N-Acetyl-L-glutamate. Acetyl-CoA + L-Glutamate <=> CoA + N-Acetyl-L-glutamate (R00259, EC 2.3.1.1). Catalysed by glutamate N-acetyltransferase / amino-acid N-acetyltransferase: Sta7437_1109.
(2) N-Acetyl-L-glutamate => N-Acetyl-L-glutamate 5-phosphate. ATP + N-Acetyl-L-glutamate <=> ADP + N-Acetyl-L-glutamate 5-phosphate (R02649, EC 2.7.2.8). Catalysed by acetylglutamate kinase: Sta7437_0345.
(3) N-Acetyl-L-glutamate 5-phosphate => N-Acetyl-L-glutamate 5-semialdehyde. N-Acetyl-L-glutamate 5-semialdehyde + Orthophosphate + NADP+ <=> N-Acetyl-L-glutamate 5-phosphate + NADPH + H+ (R03443, EC 1.2.1.38). Catalysed by N-acetyl-gamma-glutamyl-phosphate reductase: Sta7437_0915.
(4) N-Acetyl-L-glutamate 5-semialdehyde => N-Acetylornithine. N-Acetylornithine + 2-Oxoglutarate <=> N-Acetyl-L-glutamate 5-semialdehyde + L-Glutamate (R02283, EC 2.6.1.11). Catalysed by acetylornithine/N-succinyldiaminopimelate aminotransferase: Sta7437_2478.
(5) N-Acetylornithine => L-Ornithine. N-Acetylornithine + L-Glutamate <=> L-Ornithine + N-Acetyl-L-glutamate (R02282, EC 2.3.1.35). Catalysed by glutamate N-acetyltransferase / amino-acid N-acetyltransferase: Sta7437_1109.

[Pentose phosphate pathway, non-oxidative phase, fructose-6P => ribose-5P (module M00007, complete in this genome)]
(1) D-Fructose 6-phosphate + D-Glyceraldehyde 3-phosphate <=> D-Erythrose 4-phosphate + D-Xylulose 5-phosphate (R01067, EC 2.2.1.1). Catalysed by transketolase: Sta7437_0919, Sta7437_2900.
(2) D-Erythrose 4-phosphate + D-Fructose 6-phosphate <=> Sedoheptulose 7-phosphate + D-Glyceraldehyde 3-phosphate. Sedoheptulose 7-phosphate + D-Glyceraldehyde 3-phosphate <=> D-Erythrose 4-phosphate + D-Fructose 6-phosphate (R08575, EC 2.2.1.2). Catalysed by transaldolase: Sta7437_1134, Sta7437_3021.
(3) Sedoheptulose 7-phosphate + D-Glyceraldehyde 3-phosphate <=> D-Ribose 5-phosphate + D-Xylulose 5-phosphate (R01641, EC 2.2.1.1). Catalysed by transketolase: Sta7437_0919, Sta7437_2900.
(4) D-Xylulose 5-phosphate <=> D-Ribulose 5-phosphate. D-Ribulose 5-phosphate <=> D-Xylulose 5-phosphate (R01529, EC 5.1.3.1). Catalysed by ribulose-phosphate 3-epimerase: Sta7437_2713.
(5) D-Ribulose 5-phosphate <=> D-Ribose 5-phosphate. D-Ribose 5-phosphate <=> D-Ribulose 5-phosphate (R01056, EC 5.3.1.6). Catalysed by ribose 5-phosphate isomerase A: Sta7437_3945.

[Citrate cycle, first carbon oxidation, oxaloacetate => 2-oxoglutarate (module M00010, complete in this genome)]
(1) Oxaloacetate + Acetyl-CoA => Citrate. Citrate + CoA <=> Acetyl-CoA + H2O + Oxaloacetate (R00351, EC 2.3.3.1). Catalysed by citrate synthase: Sta7437_1276.
(2) Citrate => Isocitrate. Citrate <=> cis-Aconitate + H2O (R01325, EC 4.2.1.3). Catalysed by aconitate hydratase 2 / 2-methylisocitrate dehydratase: Sta7437_2836. Then: Isocitrate <=> cis-Aconitate + H2O (R01900, EC 4.2.1.3). Catalysed by aconitate hydratase 2 / 2-methylisocitrate dehydratase: Sta7437_2836. Alternatively: Citrate <=> Isocitrate (R01324, EC 4.2.1.3). Catalysed by aconitate hydratase 2 / 2-methylisocitrate dehydratase: Sta7437_2836.
(3) Isocitrate => 2-Oxoglutarate. Isocitrate + NADP+ <=> Oxalosuccinate + NADPH + H+ (R01899, EC 1.1.1.42). Catalysed by isocitrate dehydrogenase: Sta7437_3724. Then: Oxalosuccinate <=> 2-Oxoglutarate + CO2 (R00268, EC 1.1.1.42). Catalysed by isocitrate dehydrogenase: Sta7437_3724. Alternatively: Isocitrate + NADP+ <=> 2-Oxoglutarate + CO2 + NADPH + H+ (R00267, EC 1.1.1.42). Catalysed by isocitrate dehydrogenase: Sta7437_3724.

[Proline biosynthesis, glutamate => proline (module M00015, complete in this genome)]
(1) L-Glutamate => L-Glutamyl 5-phosphate. ATP + L-Glutamate <=> ADP + L-Glutamyl 5-phosphate (R00239, EC 2.7.2.11). Catalysed by glutamate 5-kinase: Sta7437_3124.
(2) L-Glutamyl 5-phosphate => L-Glutamate 5-semialdehyde. L-Glutamate 5-semialdehyde + Orthophosphate + NADP+ <=> L-Glutamyl 5-phosphate + NADPH + H+ (R03313, EC 1.2.1.41). Catalysed by glutamate-5-semialdehyde dehydrogenase: Sta7437_1774, Sta7437_3523.
(3) L-Glutamate 5-semialdehyde => (S)-1-Pyrroline-5-carboxylate. L-Glutamate 5-semialdehyde <=> (S)-1-Pyrroline-5-carboxylate + H2O (R03314). Non-enzymatic.
(4) (S)-1-Pyrroline-5-carboxylate => L-Proline. L-Proline + NADP+ <=> (S)-1-Pyrroline-5-carboxylate + NADPH + H+ (R01251, EC 1.5.1.2). Catalysed by pyrroline-5-carboxylate reductase: Sta7437_1760.

[Arginine biosynthesis, ornithine => arginine (module M00844, complete in this genome)]
(1) Carbamoyl phosphate + L-Ornithine => L-Citrulline. Carbamoyl phosphate + L-Ornithine <=> Orthophosphate + L-Citrulline (R01398, EC 2.1.3.3). Catalysed by ornithine carbamoyltransferase: Sta7437_1366.
(2) L-Citrulline + L-Aspartate => N-(L-Arginino)succinate. ATP + L-Citrulline + L-Aspartate <=> AMP + Diphosphate + N-(L-Arginino)succinate (R01954, EC 6.3.4.5). Catalysed by argininosuccinate synthase: Sta7437_4331.
(3) N-(L-Arginino)succinate => L-Arginine + Fumarate. N-(L-Arginino)succinate <=> Fumarate + L-Arginine (R01086, EC 4.3.2.1). Catalysed by argininosuccinate lyase: Sta7437_2323.

[Cysteine biosynthesis, serine => cysteine (module M00021, complete in this genome)]
(1) L-Serine => O-Acetyl-L-serine. L-Serine + Acetyl-CoA <=> O-Acetyl-L-serine + CoA (R00586, EC 2.3.1.30). Catalysed by serine O-acetyltransferase: Sta7437_0559.
(2) O-Acetyl-L-serine + Hydrogen sulfide => L-Cysteine. O-Acetyl-L-serine + Hydrogen sulfide <=> L-Cysteine + Acetate (R00897, EC 2.5.1.47). Catalysed by cysteine synthase: Sta7437_0144, Sta7437_3796.

[Histidine biosynthesis, PRPP => histidine (module M00026, partly present)]
(1) 5-Phospho-alpha-D-ribose 1-diphosphate => 1-(5-Phospho-D-ribosyl)-ATP. 1-(5-Phospho-D-ribosyl)-ATP + Diphosphate <=> ATP + 5-Phospho-alpha-D-ribose 1-diphosphate (R01071, EC 2.4.2.17). Catalysed by ATP phosphoribosyltransferase: Sta7437_4202; ATP phosphoribosyltransferase regulatory subunit: Sta7437_3083.
(2) 1-(5-Phospho-D-ribosyl)-ATP => Phosphoribosyl-AMP. 1-(5-Phospho-D-ribosyl)-ATP + H2O <=> Phosphoribosyl-AMP + Diphosphate (R04035, EC 3.6.1.31). Catalysed by phosphoribosyl-AMP cyclohydrolase / phosphoribosyl-ATP pyrophosphohydrolase: Sta7437_2374.
(3) Phosphoribosyl-AMP => 5-(5-Phospho-D-ribosylaminoformimino)-1-(5-phosphoribosyl)-imidazole-4-carboxamide. Phosphoribosyl-AMP + H2O <=> 5-(5-Phospho-D-ribosylaminoformimino)-1-(5-phosphoribosyl)-imidazole-4-carboxamide (R04037, EC 3.5.4.19). Catalysed by phosphoribosyl-AMP cyclohydrolase / phosphoribosyl-ATP pyrophosphohydrolase: Sta7437_2374.
(4) 5-(5-Phospho-D-ribosylaminoformimino)-1-(5-phosphoribosyl)-imidazole-4-carboxamide <=> N-(5'-Phospho-D-1'-ribulosylformimino)-5-amino-1-(5''-phospho-D-ribosyl)-4-imidazolecarboxamide (R04640, EC 5.3.1.16). Catalysed by phosphoribosylformimino-5-aminoimidazole carboxamide ribotide isomerase: Sta7437_1045.
(5) N-(5'-Phospho-D-1'-ribulosylformimino)-5-amino-1-(5''-phospho-D-ribosyl)-4-imidazolecarboxamide => D-erythro-1-(Imidazol-4-yl)glycerol 3-phosphate. N-(5'-Phospho-D-1'-ribulosylformimino)-5-amino-1-(5''-phospho-D-ribosyl)-4-imidazolecarboxamide + L-Glutamine <=> D-erythro-1-(Imidazol-4-yl)glycerol 3-phosphate + 1-(5'-Phosphoribosyl)-5-amino-4-imidazolecarboxamide + L-Glutamate (R04558, EC 4.3.2.10). Catalysed by imidazole glycerol-phosphate synthase subunit HisF: Sta7437_1055; imidazole glycerol-phosphate synthase subunit HisH: Sta7437_3221.
(6) D-erythro-1-(Imidazol-4-yl)glycerol 3-phosphate => 3-(Imidazol-4-yl)-2-oxopropyl phosphate. D-erythro-1-(Imidazol-4-yl)glycerol 3-phosphate <=> 3-(Imidazol-4-yl)-2-oxopropyl phosphate + H2O (R03457, EC 4.2.1.19). Catalysed by imidazoleglycerol-phosphate dehydratase: Sta7437_3843.
(7) 3-(Imidazol-4-yl)-2-oxopropyl phosphate => L-Histidinol phosphate. L-Histidinol phosphate + 2-Oxoglutarate <=> 3-(Imidazol-4-yl)-2-oxopropyl phosphate + L-Glutamate (R03243, EC 2.6.1.9). Catalysed by histidinol-phosphate aminotransferase: Sta7437_1693, Sta7437_2127.
(8) L-Histidinol phosphate => L-Histidinol. Reaction R03013. No gene is listed for this step.
(9) L-Histidinol => L-Histidinal. L-Histidinol + NAD+ <=> L-Histidinal + NADH + H+ (R03012, EC 1.1.1.23). Catalysed by histidinol dehydrogenase: Sta7437_1468.
(10) L-Histidinal => L-Histidine. L-Histidinal + H2O + NAD+ <=> L-Histidine + NADH + H+ (R01163, EC 1.1.1.23). Catalysed by histidinol dehydrogenase: Sta7437_1468.

[Shikimate pathway, phosphoenolpyruvate + erythrose-4P => chorismate (module M00022, partly present)]
(1) Phosphoenolpyruvate + D-Erythrose 4-phosphate => 2-Dehydro-3-deoxy-D-arabino-heptonate 7-phosphate. Phosphoenolpyruvate + D-Erythrose 4-phosphate + H2O <=> 2-Dehydro-3-deoxy-D-arabino-heptonate 7-phosphate + Orthophosphate (R01826, EC 2.5.1.54). Catalysed by 3-deoxy-7-phosphoheptulonate synthase: Sta7437_3440; 3-deoxy-7-phosphoheptulonate synthase: Sta7437_0218, Sta7437_4320.
(2) 2-Dehydro-3-deoxy-D-arabino-heptonate 7-phosphate => 3-Dehydroquinate. 2-Dehydro-3-deoxy-D-arabino-heptonate 7-phosphate <=> 3-Dehydroquinate + Orthophosphate (R03083, EC 4.2.3.4). Catalysed by 3-dehydroquinate synthase: Sta7437_2154.
(3) 3-Dehydroquinate => 3-Dehydroshikimate. 3-Dehydroquinate <=> 3-Dehydroshikimate + H2O (R03084, EC 4.2.1.10). Catalysed by 3-dehydroquinate dehydratase II: Sta7437_1511.
(4) 3-Dehydroshikimate => Shikimate. Reaction R02413. No gene is listed for this step.
(5) Shikimate => Shikimate 3-phosphate. ATP + Shikimate <=> ADP + Shikimate 3-phosphate (R02412, EC 2.7.1.71). Catalysed by shikimate kinase: Sta7437_0346.
(6) Shikimate 3-phosphate => 5-O-(1-Carboxyvinyl)-3-phosphoshikimate. Phosphoenolpyruvate + Shikimate 3-phosphate <=> Orthophosphate + 5-O-(1-Carboxyvinyl)-3-phosphoshikimate (R03460, EC 2.5.1.19). Catalysed by 3-phosphoshikimate 1-carboxyvinyltransferase: Sta7437_1676, Sta7437_1771.
(7) 5-O-(1-Carboxyvinyl)-3-phosphoshikimate => Chorismate. 5-O-(1-Carboxyvinyl)-3-phosphoshikimate <=> Chorismate + Orthophosphate (R01714, EC 4.2.3.5). Catalysed by chorismate synthase: Sta7437_1772, Sta7437_2157.

[Phenylalanine biosynthesis, chorismate => phenylpyruvate => phenylalanine (module M00024, partly present)]
(1) Chorismate <=> Prephenate (R01715, EC 5.4.99.5). Catalysed by chorismate mutase: Sta7437_0225, Sta7437_1488; chorismate mutase / prephenate dehydrogenase: Sta7437_0226.
(2) Prephenate => Phenylpyruvate. Prephenate <=> Phenylpyruvate + H2O + CO2 (R01373, EC 4.2.1.51). Catalysed by prephenate dehydratase: Sta7437_2281.
(3) Phenylpyruvate => L-Phenylalanine. L-Phenylalanine + 2-Oxoglutarate <=> Phenylpyruvate + L-Glutamate (R00694, EC 2.6.1.1, 2.6.1.9). Catalysed by aspartate aminotransferase: Sta7437_1727; histidinol-phosphate aminotransferase: Sta7437_1693, Sta7437_2127.

[Tyrosine biosynthesis, chorismate => HPP => tyrosine (module M00025, partly present)]
(1) Chorismate => Prephenate. Reaction R01715 (Sta7437_0225, Sta7437_1488, Sta7437_0226), as in step 1 of module M00024.
(2) Prephenate => 3-(4-Hydroxyphenyl)pyruvate. Prephenate + NAD+ <=> 3-(4-Hydroxyphenyl)pyruvate + CO2 + NADH + H+ (R01728, EC 1.3.1.12). Catalysed by chorismate mutase / prephenate dehydrogenase: Sta7437_0226.
(3) 3-(4-Hydroxyphenyl)pyruvate => L-Tyrosine. L-Tyrosine + 2-Oxoglutarate <=> 3-(4-Hydroxyphenyl)pyruvate + L-Glutamate (R00734, EC 2.6.1.1, 2.6.1.9). Catalysed by aspartate aminotransferase: Sta7437_1727; histidinol-phosphate aminotransferase: Sta7437_1693, Sta7437_2127.

[Isoleucine biosynthesis, pyruvate => 2-oxobutanoate (module M00535, partly present)]
(1) Pyruvate => (R)-2-Methylmalate. Reaction R07399. No gene is listed for this step.
(2) (R)-2-Methylmalate => 2-Methylmaleate. (R)-2-Methylmalate <=> 2-Methylmaleate + H2O (R03896, EC 4.2.1.35). Catalysed by 3-isopropylmalate/(R)-2-methylmalate dehydratase large subunit: Sta7437_1964; 3-isopropylmalate/(R)-2-methylmalate dehydratase small subunit: Sta7437_2860.
(3) 2-Methylmaleate => D-erythro-3-Methylmalate. 2-Methylmaleate + H2O <=> D-erythro-3-Methylmalate (R03898, EC 4.2.1.35). Catalysed by 3-isopropylmalate/(R)-2-methylmalate dehydratase large subunit: Sta7437_1964; 3-isopropylmalate/(R)-2-methylmalate dehydratase small subunit: Sta7437_2860.
(4) D-erythro-3-Methylmalate => 2-Oxobutanoate. 2-Oxobutanoate + CO2 + NADH + H+ <=> D-erythro-3-Methylmalate + NAD+ (R00994, EC 1.1.1.85). Catalysed by 3-isopropylmalate dehydrogenase: Sta7437_2590.

[Serine biosynthesis, glycerate-3P => serine (module M00020, partly present)]
(1) 3-Phospho-D-glycerate <=> 3-Phosphonooxypyruvate. 3-Phospho-D-glycerate + NAD+ <=> 3-Phosphonooxypyruvate + NADH + H+ (R01513, EC 1.1.1.95). Catalysed by D-3-phosphoglycerate dehydrogenase / 2-oxoglutarate reductase: Sta7437_3456.
(2) 3-Phosphonooxypyruvate <=> O-Phospho-L-serine. O-Phospho-L-serine + 2-Oxoglutarate <=> 3-Phosphonooxypyruvate + L-Glutamate (R04173, EC 2.6.1.52). Catalysed by phosphoserine aminotransferase: Sta7437_1171.
(3) O-Phospho-L-serine => L-Serine. Reaction R00582. No gene is listed for this step.

[Formaldehyde assimilation, ribulose monophosphate pathway (module M00345, partly present)]
(1) D-Ribulose 5-phosphate + Formaldehyde <=> D-arabino-Hex-3-ulose 6-phosphate. Reaction R05338. No gene is listed for this step.
(2) D-arabino-Hex-3-ulose 6-phosphate <=> D-Fructose 6-phosphate. Reaction R05339. No gene is listed for this step.
(3) D-Fructose 6-phosphate <=> D-Fructose 1,6-bisphosphate. ATP + D-Fructose 6-phosphate <=> ADP + D-Fructose 1,6-bisphosphate (R00756, EC 2.7.1.11). Catalysed by ATP-dependent phosphofructokinase / diphosphate-dependent phosphofructokinase: Sta7437_0554.
(4) D-Fructose 1,6-bisphosphate <=> D-Glyceraldehyde 3-phosphate. D-Fructose 1,6-bisphosphate <=> Glycerone phosphate + D-Glyceraldehyde 3-phosphate (R01068, EC 4.1.2.13). Catalysed by fructose-bisphosphate aldolase, class II: Sta7437_0911; fructose-bisphosphate aldolase, class I: Sta7437_4284.

[Further reactions]
* N-Succinyl-2-L-amino-6-oxoheptanedioate => N-Succinyl-LL-2,6-diaminoheptanedioate. N-Succinyl-LL-2,6-diaminoheptanedioate + 2-Oxoglutarate <=> N-Succinyl-2-L-amino-6-oxoheptanedioate + L-Glutamate (R04475, EC 2.6.1.17). Catalysed by acetylornithine/N-succinyldiaminopimelate aminotransferase: Sta7437_2478.
* L-Homocysteine => L-Methionine. 5-Methyltetrahydrofolate + L-Homocysteine <=> Tetrahydrofolate + L-Methionine (R00946, EC 2.1.1.13). Catalysed by 5-methyltetrahydrofolate--homocysteine methyltransferase: Sta7437_4357.
* L-Threonine => 2-Oxobutanoate. L-Threonine <=> 2-Oxobutanoate + Ammonia (R00996, EC 4.3.1.19). Catalysed by threonine dehydratase: Sta7437_3390, Sta7437_4256.
* L-Methionine => S-Adenosyl-L-methionine. Orthophosphate + Diphosphate + S-Adenosyl-L-methionine <=> ATP + L-Methionine + H2O (R00177, EC 2.5.1.6). Catalysed by S-adenosylmethionine synthetase: Sta7437_3990.
* L-Arogenate => L-Phenylalanine. L-Arogenate <=> L-Phenylalanine + H2O + CO2 (R00691, EC 4.2.1.51). Catalysed by prephenate dehydratase: Sta7437_2281.
* D-Ribose 5-phosphate => 5-Phospho-alpha-D-ribose 1-diphosphate. ATP + D-Ribose 5-phosphate <=> AMP + 5-Phospho-alpha-D-ribose 1-diphosphate (R01049, EC 2.7.6.1). Catalysed by ribose-phosphate pyrophosphokinase: Sta7437_1116.
* L-Aspartate 4-semialdehyde => L-2,4-Diaminobutanoate. L-Glutamate + L-Aspartate 4-semialdehyde <=> 2-Oxoglutarate + L-2,4-Diaminobutanoate (R06977, EC 2.6.1.76). Catalysed by diaminobutyrate-2-oxoglutarate transaminase: Sta7437_2667.
* 3-Methyl-2-oxobutanoic acid => alpha-Isopropylmalate. alpha-Isopropylmalate + CoA <=> Acetyl-CoA + 3-Methyl-2-oxobutanoic acid + H2O (R01213, EC 2.3.3.13). Catalysed by 2-isopropylmalate synthase: Sta7437_0197, Sta7437_0403, Sta7437_4142.
* alpha-Isopropylmalate => (2R,3S)-3-Isopropylmalate. (2R,3S)-3-Isopropylmalate <=> alpha-Isopropylmalate (R10170, EC 4.2.1.33). Catalysed by 3-isopropylmalate/(R)-2-methylmalate dehydratase large subunit: Sta7437_1964; 3-isopropylmalate/(R)-2-methylmalate dehydratase small subunit: Sta7437_2860.
* (2R,3S)-3-Isopropylmalate => 4-Methyl-2-oxopentanoate. (2R,3S)-3-Isopropylmalate + NAD+ <=> 4-Methyl-2-oxopentanoate + CO2 + NADH + H+ (R10052, EC 1.1.1.85). Catalysed by 3-isopropylmalate dehydrogenase: Sta7437_2590.
* L-Aspartate <=> Oxaloacetate. L-Aspartate + 2-Oxoglutarate <=> Oxaloacetate + L-Glutamate (R00355, EC 2.6.1.1). Catalysed by aspartate aminotransferase: Sta7437_1727.
* L-Aspartate => L-Asparagine. ATP + L-Aspartate + L-Glutamine + H2O <=> AMP + Diphosphate + L-Asparagine + L-Glutamate (R00578, EC 6.3.5.4). Catalysed by asparagine synthase (glutamine-hydrolysing): Sta7437_0772, Sta7437_0998.
* L-Glutamate => L-Glutamine. ATP + L-Glutamate + Ammonia <=> ADP + Orthophosphate + L-Glutamine (R00253, EC 6.3.1.2). Catalysed by glutamine synthetase: Sta7437_1933.
* L-Glutamine => L-Glutamate. 2 L-Glutamate + NADP+ <=> L-Glutamine + 2-Oxoglutarate + NADPH + H+ (R00114, EC 1.4.1.13). Catalysed by glutamate synthase (NADPH) small chain: Sta7437_2251.
* Glycine <=> L-Serine. 5,10-Methylenetetrahydrofolate + Glycine + H2O <=> Tetrahydrofolate + L-Serine (R00945, EC 2.1.2.1). Catalysed by glycine hydroxymethyltransferase: Sta7437_3597.
* L-Serine => Pyruvate. L-Serine <=> Pyruvate + Ammonia (R00220, EC 4.3.1.19). Catalysed by threonine dehydratase: Sta7437_3390, Sta7437_4256.
* (S)-1-Pyrroline-5-carboxylate => L-Proline. L-Proline + NAD+ <=> (S)-1-Pyrroline-5-carboxylate + NADH + H+ (R01248, EC 1.5.1.2). Catalysed by pyrroline-5-carboxylate reductase: Sta7437_1760.
* O-Phospho-L-serine => L-Cysteine. O-Phospho-L-serine + Hydrogen sulfide <=> L-Cysteine + Orthophosphate (R07274, EC 2.5.1.47). Catalysed by cysteine synthase: Sta7437_0144, Sta7437_3796.
* L-Histidinol => L-Histidine. L-Histidinol + 2 NAD+ + H2O <=> L-Histidine + 2 NADH + 2 H+ (R01158, EC 1.1.1.23). Catalysed by histidinol dehydrogenase: Sta7437_1468.
* L-Leucine <=> 4-Methyl-2-oxopentanoate. L-Leucine + 2-Oxoglutarate <=> 4-Methyl-2-oxopentanoate + L-Glutamate (R01090, EC 2.6.1.42). Catalysed by branched-chain amino acid aminotransferase: Sta7437_2359.

[Modules complete in this genome]
* Lysine biosynthesis, DAP aminotransferase pathway, aspartate => lysine (M00527)
* Valine/isoleucine biosynthesis, pyruvate => valine / 2-oxobutanoate => isoleucine (M00019)
* Cysteine biosynthesis, serine => cysteine (M00021)
* Tryptophan biosynthesis, chorismate => tryptophan (M00023)
* Ornithine biosynthesis, glutamate => ornithine (M00028)
* Citrate cycle, first carbon oxidation, oxaloacetate => 2-oxoglutarate (M00010)
* Glycolysis, core module involving three-carbon compounds (M00002)
* PRPP biosynthesis, ribose-5P => PRPP (M00005)
* Pentose phosphate pathway, non-oxidative phase, fructose-6P => ribose-5P (M00007)
* Proline biosynthesis, glutamate => proline (M00015)
* Threonine biosynthesis, aspartate => homoserine => threonine (M00018)
* Isoleucine biosynthesis, threonine => 2-oxobutanoate => isoleucine (M00570)
* Leucine biosynthesis, 2-oxoisovalerate => 2-oxoisocaproate (M00432)
* Arginine biosynthesis, ornithine => arginine (M00844)
